adenosine nucleotides degradation I in Ruminococcus sp. 5
Subsystem of Generated by homology with MetaCyc database (JunGeng/Microbiota-D3), a genome-scale metabolic model of Ruminococcus sp. 5. It holds 3 reactions and 4 genes.

- IMP + NAD+ + H2O <=> NADH + H+ + XMP in the system. IMP dehydrogenase;inosine-5'-monophosphate dehydrogenase;inosine 5'-monophosphate dehydrogenase (EC 1.1.1.205), encoded by WP_008705695.1.
- hypoxanthine + NAD+ + H2O => NADH + H+ + xanthine in the system. hypoxanthine hydroxylase;hypoxanthine dehydrogenase (EC 1.17.1.4), encoded by WP_008703273.1 or WP_008703275.1 or WP_008703277.1.
- NAD+ + H2O + xanthine <=> NADH + H+ + urate in the system. xanthine:NAD+ oxidoreductase;xanthine dehydrogenase (EC 1.17.1.4), encoded by WP_008703273.1 or WP_008703275.1 or WP_008703277.1.